Biosynthesis of secondary metabolites - Bacillus sp. V3 (part 1 of 2)
KEGG pathway bacv01110
Organism: Bacillus sp. V3 (Prokaryotes > Bacteria > Bacilli > Bacillus)
The steps and any description are KEGG's general ones. This genome's genes are matched to them by orthology.
Only part of this genome's gene assignments is listed here.
Class: Pathway map

[Valine/isoleucine biosynthesis, pyruvate => valine / 2-oxobutanoate => isoleucine (module M00019, complete in this genome)]
Step 1: Pyruvate <=> (S)-2-Acetolactate. (S)-2-Acetolactate + CO2 <=> 2 Pyruvate (R00226, EC 2.2.1.6). Catalysed by acetolactate synthase I/II/III large subunit: ilvB (I7V34_19065); acetolactate synthase I/III small subunit: ilvN (I7V34_19070).
Step 2: (S)-2-Acetolactate <=> 3-Hydroxy-3-methyl-2-oxobutanoic acid (R05071, EC 1.1.1.86). Catalysed by ketol-acid reductoisomerase: ilvC (I7V34_19075).
Step 3: 3-Hydroxy-3-methyl-2-oxobutanoic acid <=> (R)-2,3-Dihydroxy-3-methylbutanoate. (R)-2,3-Dihydroxy-3-methylbutanoate + NADP+ <=> 3-Hydroxy-3-methyl-2-oxobutanoic acid + NADPH + H+ (R04440, EC 1.1.1.86). Catalysed by ketol-acid reductoisomerase: ilvC.
- Alternative to steps 2-3: (S)-2-Acetolactate => (R)-2,3-Dihydroxy-3-methylbutanoate. (R)-2,3-Dihydroxy-3-methylbutanoate + NADP+ <=> (S)-2-Acetolactate + NADPH + H+ (R04439, EC 1.1.1.86). Catalysed by ketol-acid reductoisomerase: ilvC.
Step 4: (R)-2,3-Dihydroxy-3-methylbutanoate <=> 3-Methyl-2-oxobutanoic acid. (R)-2,3-Dihydroxy-3-methylbutanoate <=> 3-Methyl-2-oxobutanoic acid + H2O (R04441, EC 4.2.1.9). Catalysed by dihydroxy-acid dehydratase: ilvD (I7V34_19060).
Step 5: 3-Methyl-2-oxobutanoic acid <=> L-Valine. L-Valine + 2-Oxoglutarate <=> 3-Methyl-2-oxobutanoic acid + L-Glutamate (R01214, EC 2.6.1.42). Catalysed by branched-chain amino acid aminotransferase: ilvE (I7V34_19055).
Step 6: New starting compound: 2-Oxobutanoate <=> (S)-2-Aceto-2-hydroxybutanoate. Pyruvate + 2-Oxobutanoate <=> (S)-2-Aceto-2-hydroxybutanoate + CO2 (R08648, EC 2.2.1.6). Catalysed by acetolactate synthase I/II/III large subunit: ilvB; acetolactate synthase I/III small subunit: ilvN.
Step 7: (S)-2-Aceto-2-hydroxybutanoate <=> (R)-3-Hydroxy-3-methyl-2-oxopentanoate (R05069, EC 1.1.1.86). Catalysed by ketol-acid reductoisomerase: ilvC.
Step 8: (R)-3-Hydroxy-3-methyl-2-oxopentanoate <=> (R)-2,3-Dihydroxy-3-methylpentanoate. (R)-2,3-Dihydroxy-3-methylpentanoate + NADP+ <=> (R)-3-Hydroxy-3-methyl-2-oxopentanoate + NADPH + H+ (R05068, EC 1.1.1.86). Catalysed by ketol-acid reductoisomerase: ilvC.
Step 9: (R)-2,3-Dihydroxy-3-methylpentanoate <=> (S)-3-Methyl-2-oxopentanoic acid. (R)-2,3-Dihydroxy-3-methylpentanoate <=> (S)-3-Methyl-2-oxopentanoic acid + H2O (R05070, EC 4.2.1.9). Catalysed by dihydroxy-acid dehydratase: ilvD.
Step 10: (S)-3-Methyl-2-oxopentanoic acid <=> L-Isoleucine. L-Isoleucine + 2-Oxoglutarate <=> (S)-3-Methyl-2-oxopentanoic acid + L-Glutamate (R02199, EC 2.6.1.42). Catalysed by branched-chain amino acid aminotransferase: ilvE.

[Histidine biosynthesis, PRPP => histidine (module M00026, complete in this genome)]
Step 1: 5-Phospho-alpha-D-ribose 1-diphosphate <=> 1-(5-Phospho-D-ribosyl)-ATP. Reaction R01071.
Step 2: 1-(5-Phospho-D-ribosyl)-ATP <=> Phosphoribosyl-AMP. 1-(5-Phospho-D-ribosyl)-ATP + H2O <=> Phosphoribosyl-AMP + Diphosphate (R04035, EC 3.6.1.31). Catalysed by phosphoribosyl-AMP cyclohydrolase / phosphoribosyl-ATP pyrophosphohydrolase: I7V34_13465.
Step 3: Phosphoribosyl-AMP <=> 5-(5-Phospho-D-ribosylaminoformimino)-1-(5-phosphoribosyl)-imidazole-4-carboxamide. Phosphoribosyl-AMP + H2O <=> 5-(5-Phospho-D-ribosylaminoformimino)-1-(5-phosphoribosyl)-imidazole-4-carboxamide (R04037, EC 3.5.4.19). Catalysed by phosphoribosyl-AMP cyclohydrolase / phosphoribosyl-ATP pyrophosphohydrolase: I7V34_13465.
Step 4: 5-(5-Phospho-D-ribosylaminoformimino)-1-(5-phosphoribosyl)-imidazole-4-carboxamide <=> N-(5'-Phospho-D-1'-ribulosylformimino)-5-amino-1-(5''-phospho-D-ribosyl)-4-imidazolecarboxamide (R04640, EC 5.3.1.16). Catalysed by phosphoribosylformimino-5-aminoimidazole carboxamide ribotide isomerase: hisA (I7V34_13475).
Step 5: N-(5'-Phospho-D-1'-ribulosylformimino)-5-amino-1-(5''-phospho-D-ribosyl)-4-imidazolecarboxamide <=> D-erythro-1-(Imidazol-4-yl)glycerol 3-phosphate. N-(5'-Phospho-D-1'-ribulosylformimino)-5-amino-1-(5''-phospho-D-ribosyl)-4-imidazolecarboxamide + L-Glutamine <=> D-erythro-1-(Imidazol-4-yl)glycerol 3-phosphate + 1-(5'-Phosphoribosyl)-5-amino-4-imidazolecarboxamide + L-Glutamate (R04558, EC 4.3.2.10). Catalysed by imidazole glycerol-phosphate synthase subunit HisF: hisF (I7V34_13470); imidazole glycerol-phosphate synthase subunit HisH: hisH (I7V34_13480).
Step 6: D-erythro-1-(Imidazol-4-yl)glycerol 3-phosphate <=> 3-(Imidazol-4-yl)-2-oxopropyl phosphate. Reaction R03457.
Step 7: 3-(Imidazol-4-yl)-2-oxopropyl phosphate <=> L-Histidinol phosphate. Reaction R03243.
Step 8: L-Histidinol phosphate <=> L-Histidinol. L-Histidinol phosphate + H2O <=> L-Histidinol + Orthophosphate (R03013, EC 3.1.3.15). Catalysed by histidinol-phosphatase (PHP family): I7V34_07105.
Step 9: L-Histidinol <=> L-Histidinal. L-Histidinol + NAD+ <=> L-Histidinal + NADH + H+ (R03012, EC 1.1.1.23). Catalysed by histidinol dehydrogenase: hisD (I7V34_13490).
Step 10: L-Histidinal <=> L-Histidine. L-Histidinal + H2O + NAD+ <=> L-Histidine + NADH + H+ (R01163, EC 1.1.1.23). Catalysed by histidinol dehydrogenase: hisD.

[Glyoxylate cycle (module M00012, complete in this genome)]
Step 1: Acetyl-CoA + Oxaloacetate <=> Citrate. Citrate + CoA <=> Acetyl-CoA + H2O + Oxaloacetate (R00351, EC 2.3.3.5). Catalysed by 2-methylcitrate synthase: citZ (I7V34_11265).
Step 2: Citrate <=> cis-Aconitate. Citrate <=> cis-Aconitate + H2O (R01325, EC 4.2.1.3). Catalysed by aconitate hydratase A / 2-methylisocitrate dehydratase: acnA (I7V34_05495).
Step 3: cis-Aconitate <=> Isocitrate. Isocitrate <=> cis-Aconitate + H2O (R01900, EC 4.2.1.3). Catalysed by aconitate hydratase A / 2-methylisocitrate dehydratase: acnA.
Step 4: Isocitrate <=> Glyoxylate. Isocitrate <=> Succinate + Glyoxylate (R00479, EC 4.1.3.1). Catalysed by isocitrate/methylisocitrate lyase: aceA (I7V34_18535).
Step 5: Acetyl-CoA + Glyoxylate => (S)-Malate. Reaction R00472 or R00473 then R10612.
Step 6: (S)-Malate <=> Oxaloacetate. (S)-Malate + NAD+ <=> Oxaloacetate + NADH + H+ (R00342, EC 1.1.1.37). Catalysed by malate dehydrogenase: mdh (I7V34_11255).

[Shikimate pathway, phosphoenolpyruvate + erythrose-4P => chorismate (module M00022, complete in this genome)]
Step 1: Phosphoenolpyruvate + D-Erythrose 4-phosphate <=> 2-Dehydro-3-deoxy-D-arabino-heptonate 7-phosphate. Reaction R01826.
Step 2: 2-Dehydro-3-deoxy-D-arabino-heptonate 7-phosphate <=> 3-Dehydroquinate. Reaction R03083.
Step 3: 3-Dehydroquinate <=> 3-Dehydroshikimate. 3-Dehydroquinate <=> 3-Dehydroshikimate + H2O (R03084, EC 4.2.1.10). Catalysed by 3-dehydroquinate dehydratase II: aroQ (I7V34_09615).
Step 4: 3-Dehydroshikimate <=> Shikimate. Shikimate + NADP+ <=> 3-Dehydroshikimate + NADPH + H+ (R02413, EC 1.1.1.25). Catalysed by shikimate dehydrogenase: aroE (I7V34_10235).
Step 5: Shikimate <=> Shikimate 3-phosphate. Reaction R02412.
Step 6: Shikimate 3-phosphate <=> 5-O-(1-Carboxyvinyl)-3-phosphoshikimate. Phosphoenolpyruvate + Shikimate 3-phosphate <=> Orthophosphate + 5-O-(1-Carboxyvinyl)-3-phosphoshikimate (R03460, EC 2.5.1.19). Catalysed by 3-phosphoshikimate 1-carboxyvinyltransferase: aroA (I7V34_06905), aroA (I7V34_08815).
Step 7: 5-O-(1-Carboxyvinyl)-3-phosphoshikimate <=> Chorismate. 5-O-(1-Carboxyvinyl)-3-phosphoshikimate <=> Chorismate + Orthophosphate (R01714, EC 4.2.3.5). Catalysed by chorismate synthase: aroC (I7V34_08840).

[Tryptophan biosynthesis, chorismate => tryptophan (module M00023, complete in this genome)]
Step 1: Chorismate <=> Anthranilate. Chorismate + Ammonia <=> Anthranilate + Pyruvate + H2O (R00985, EC 4.1.3.27). Catalysed by anthranilate synthase component I: trpE (I7V34_07930). Alternatively: Chorismate + L-Glutamine <=> Anthranilate + Pyruvate + L-Glutamate (R00986, EC 4.1.3.27). Catalysed by anthranilate synthase component I: trpE.
Step 2: Anthranilate <=> N-(5-Phospho-D-ribosyl)anthranilate. Reaction R01073.
Step 3: N-(5-Phospho-D-ribosyl)anthranilate <=> 1-(2-Carboxyphenylamino)-1-deoxy-D-ribulose 5-phosphate. Reaction R03509.
Step 4: 1-(2-Carboxyphenylamino)-1-deoxy-D-ribulose 5-phosphate <=> Indoleglycerol phosphate. Reaction R03508.
Step 5: Indoleglycerol phosphate <=> L-Tryptophan. L-Serine + Indoleglycerol phosphate <=> L-Tryptophan + D-Glyceraldehyde 3-phosphate + H2O (R02722, EC 4.2.1.20). Catalysed by tryptophan synthase alpha chain: trpA (I7V34_07900).

[Pantothenate biosynthesis, valine/L-aspartate => pantothenate (module M00119, complete in this genome)]
Step 1: L-Valine <=> 3-Methyl-2-oxobutanoic acid. Reaction R01214 (ilvE), as in step 5 of module M00019.
Step 2: 3-Methyl-2-oxobutanoic acid <=> 2-Dehydropantoate. 5,10-Methylenetetrahydrofolate + 3-Methyl-2-oxobutanoic acid + H2O <=> Tetrahydrofolate + 2-Dehydropantoate (R01226, EC 2.1.2.11). Catalysed by 3-methyl-2-oxobutanoate hydroxymethyltransferase: panB (I7V34_08720).
Step 3: 2-Dehydropantoate <=> (R)-Pantoate. Reaction R02472.
Step 4: New starting compound: L-Aspartate <=> beta-Alanine. L-Aspartate <=> beta-Alanine + CO2 (R00489, EC 4.1.1.11). Catalysed by aspartate 1-decarboxylase: panD (I7V34_08710).
Step 5: (R)-Pantoate + beta-Alanine <=> Pantothenate. Reaction R02473.

[Leucine biosynthesis, 2-oxoisovalerate => 2-oxoisocaproate (module M00432, complete in this genome)]
Step 1: 3-Methyl-2-oxobutanoic acid + Acetyl-CoA <=> alpha-Isopropylmalate. Reaction R01213.
Step 2: alpha-Isopropylmalate <=> (2R,3S)-3-Isopropylmalate. alpha-Isopropylmalate <=> 2-Isopropylmaleate + H2O (R03968, EC 4.2.1.33). Catalysed by 3-isopropylmalate/(R)-2-methylmalate dehydratase large subunit: leuC (I7V34_19090), leuC (I7V34_21305); 3-isopropylmalate/(R)-2-methylmalate dehydratase small subunit: leuD (I7V34_19095), leuD (I7V34_21310). Then: (2R,3S)-3-Isopropylmalate <=> 2-Isopropylmaleate + H2O (R04001, EC 4.2.1.33). Catalysed by 3-isopropylmalate/(R)-2-methylmalate dehydratase large subunit: leuC; 3-isopropylmalate/(R)-2-methylmalate dehydratase small subunit: leuD.
Step 3: (2R,3S)-3-Isopropylmalate => 4-Methyl-2-oxopentanoate. (2R,3S)-3-Isopropylmalate + NAD+ <=> (2S)-2-Isopropyl-3-oxosuccinate + NADH + H+ (R04426, EC 1.1.1.85). Catalysed by 3-isopropylmalate dehydrogenase: leuB (I7V34_19085). Then: 4-Methyl-2-oxopentanoate + CO2 <=> (2S)-2-Isopropyl-3-oxosuccinate (R01652). Non-enzymatic.

[Cysteine biosynthesis, serine => cysteine (module M00021, complete in this genome)]
Step 1: L-Serine <=> O-Acetyl-L-serine. L-Serine + Acetyl-CoA <=> O-Acetyl-L-serine + CoA (R00586, EC 2.3.1.30). Catalysed by serine O-acetyltransferase: cysE (I7V34_17245).
Step 2: O-Acetyl-L-serine + Hydrogen sulfide <=> L-Cysteine. O-Acetyl-L-serine + Hydrogen sulfide <=> L-Cysteine + Acetate (R00897, EC 2.5.1.47). Catalysed by cysteine synthase: cysK (I7V34_11690), cysK (I7V34_17075).

[Heme biosynthesis, animals and fungi, glycine => heme (module M00868, partly present)]
Step 1: Glycine <=> 5-Aminolevulinate. Reaction R00830.
Step 2: 5-Aminolevulinate <=> Porphobilinogen. 2 5-Aminolevulinate <=> Porphobilinogen + 2 H2O (R00036, EC 4.2.1.24). Catalysed by porphobilinogen synthase: hemB (I7V34_10835).
Step 3: Porphobilinogen <=> Hydroxymethylbilane. 4 Porphobilinogen + H2O <=> Hydroxymethylbilane + 4 Ammonia (R00084, EC 2.5.1.61). Catalysed by hydroxymethylbilane synthase: hemC (I7V34_10845).
Step 4: Hydroxymethylbilane <=> Uroporphyrinogen III. Reaction R03165.
Step 5: Uroporphyrinogen III <=> Coproporphyrinogen III. Uroporphyrinogen III <=> Coproporphyrinogen III + 4 CO2 (R03197, EC 4.1.1.37). Catalysed by uroporphyrinogen decarboxylase: hemE (I7V34_01850).
Step 6: Coproporphyrinogen III <=> Protoporphyrinogen IX. Reaction R03220.
Step 7: Protoporphyrinogen IX <=> Protoporphyrin. Reaction R03222.
Step 8: Protoporphyrin <=> Heme. Protoporphyrin + Fe2+ <=> Heme + 2 H+ (R00310, EC 4.98.1.1). Catalysed by protoporphyrin/coproporphyrin ferrochelatase: hemH (I7V34_01855).

[Ornithine-ammonia cycle (module M00978, partly present)]
Step 1: Ammonia <=> L-Glutamine. ATP + L-Glutamate + Ammonia <=> ADP + Orthophosphate + L-Glutamine (R00253, EC 6.3.1.2). Catalysed by glutamine synthetase: glnA (I7V34_04445).
Step 2: L-Glutamine <=> Carbamoyl phosphate. 2 ATP + L-Glutamine + HCO3- + H2O <=> 2 ADP + Orthophosphate + L-Glutamate + Carbamoyl phosphate (R00575, EC 6.3.5.5). Catalysed by carbamoyl-phosphate synthase large subunit: I7V34_18565.
Step 3: Carbamoyl phosphate <=> L-Citrulline. Carbamoyl phosphate + L-Ornithine <=> Orthophosphate + L-Citrulline (R01398, EC 2.1.3.3). Catalysed by ornithine carbamoyltransferase: argF (I7V34_18570).
Step 4: L-Citrulline <=> N-(L-Arginino)succinate. Reaction R01954.
Step 5: N-(L-Arginino)succinate <=> L-Arginine. N-(L-Arginino)succinate <=> Fumarate + L-Arginine (R01086, EC 4.3.2.1). Catalysed by argininosuccinate lyase: argH (I7V34_11370).
Step 6: L-Arginine <=> CO2 + Ammonia. Reaction R13308.

[Trehalose biosynthesis, D-glucose-1P => trehalose (module M00565, partly present)]
Step 1: D-Glucose 1-phosphate <=> ADP-glucose. ATP + D-Glucose 1-phosphate <=> Diphosphate + ADP-glucose (R00948, EC 2.7.7.27). Catalysed by glucose-1-phosphate adenylyltransferase: I7V34_11985.
Step 2: ADP-glucose <=> Amylose. ADP-glucose + Amylose <=> ADP + Amylose (R02421, EC 2.4.1.21). Catalysed by starch synthase: glgA (I7V34_11980).
Step 3: Amylose <=> Starch (R02110, EC 2.4.1.18). Catalysed by 1,4-alpha-glucan branching enzyme: glgB (I7V34_11995).
Step 4: Starch <=> Maltodextrin. Reaction R11261.
Step 5: Maltodextrin <=> 1-alpha-D-[(1->4)-alpha-D-Glucosyl](n-1)-alpha-D-glucopyranoside. Reaction R01824.
Step 6: 1-alpha-D-[(1->4)-alpha-D-Glucosyl](n-1)-alpha-D-glucopyranoside <=> alpha,alpha-Trehalose. Reaction R11256.

[Phenylalanine biosynthesis, chorismate => phenylpyruvate => phenylalanine (module M00024, partly present)]
Step 1: Chorismate <=> Prephenate (R01715, EC 5.4.99.5). Catalysed by chorismate mutase: aroH (I7V34_08830); chorismate mutase: I7V34_10665.
Step 2: Prephenate <=> Phenylpyruvate. Prephenate <=> Phenylpyruvate + H2O + CO2 (R01373, EC 4.2.1.51). Catalysed by prephenate dehydratase: pheA (I7V34_10660).
Step 3: Phenylpyruvate <=> L-Phenylalanine. Reaction R00694.

[Further reactions]
- 15-cis-Phytoene <=> all-trans-Phytofluene. 15-cis-Phytoene + Acceptor <=> all-trans-Phytofluene + Reduced acceptor (R09692, EC 1.3.99.28, 1.3.99.29, 1.3.99.31). Catalysed by phytoene desaturase: crtI (I7V34_16110), crtI (I7V34_16115), crtI (I7V34_21680).
- all-trans-Phytofluene <=> all-trans-zeta-Carotene. all-trans-Phytofluene + Acceptor <=> all-trans-zeta-Carotene + Reduced acceptor (R04787, EC 1.3.99.28, 1.3.99.29, 1.3.99.31). Catalysed by phytoene desaturase: crtI.
- all-trans-zeta-Carotene <=> all-trans-Neurosporene. all-trans-zeta-Carotene + Reduced acceptor + Oxygen <=> all-trans-Neurosporene + 2 H2O + Acceptor (R04798, EC 1.3.99.26, 1.3.99.28, 1.3.99.31). Catalysed by phytoene desaturase: crtI.
- all-trans-Neurosporene <=> Lycopene. all-trans-Neurosporene + Reduced acceptor + Oxygen <=> Lycopene + Acceptor + 2 H2O (R04800, EC 1.3.99.26, 1.3.99.31). Catalysed by phytoene desaturase: crtI.
- Acetyl-CoA <=> Acetoacetyl-CoA. 2 Acetyl-CoA <=> CoA + Acetoacetyl-CoA (R00238, EC 2.3.1.9). Catalysed by acetyl-CoA C-acetyltransferase: I7V34_15570.
- Isochorismate <=> 2-Succinyl-5-enolpyruvyl-6-hydroxy-3-cyclohexene-1-carboxylate. Isochorismate + 2-Oxoglutarate <=> 2-Succinyl-5-enolpyruvyl-6-hydroxy-3-cyclohexene-1-carboxylate + CO2 (R08165, EC 2.2.1.9). Catalysed by 2-succinyl-5-enolpyruvyl-6-hydroxy-3-cyclohexene-1-carboxylate synthase: menD (I7V34_11955).
- 2-Succinyl-5-enolpyruvyl-6-hydroxy-3-cyclohexene-1-carboxylate <=> (1R,6R)-6-Hydroxy-2-succinylcyclohexa-2,4-diene-1-carboxylate. 2-Succinyl-5-enolpyruvyl-6-hydroxy-3-cyclohexene-1-carboxylate <=> (1R,6R)-6-Hydroxy-2-succinylcyclohexa-2,4-diene-1-carboxylate + Pyruvate (R08166, EC 4.2.99.20). Catalysed by 2-succinyl-6-hydroxy-2,4-cyclohexadiene-1-carboxylate synthase: menH (I7V34_11950).
- (1R,6R)-6-Hydroxy-2-succinylcyclohexa-2,4-diene-1-carboxylate <=> 2-Succinylbenzoate. 2-Succinylbenzoate + H2O <=> (1R,6R)-6-Hydroxy-2-succinylcyclohexa-2,4-diene-1-carboxylate (R04031, EC 4.2.1.113). Catalysed by o-succinylbenzoate synthase: menC (I7V34_11935).
- 2-Succinylbenzoyl-CoA <=> 1,4-Dihydroxy-2-naphthoyl-CoA. 2-Succinylbenzoyl-CoA <=> 1,4-Dihydroxy-2-naphthoyl-CoA + H2O (R07263, EC 4.1.3.36). Catalysed by naphthoate synthase: menB (I7V34_11945).
- Glyoxylate + L-Glutamate <=> 2-Oxoglutarate + Glycine. Glycine + 2-Oxoglutarate <=> Glyoxylate + L-Glutamate (R00372, EC 2.6.1.-). Catalysed by 2-aminoadipate transaminase: I7V34_16160.
- Glycine <=> Ammonia. Glycine + Tetrahydrofolate + NAD+ <=> 5,10-Methylenetetrahydrofolate + Ammonia + CO2 + NADH + H+ (R01221, EC 1.4.1.27). Catalysed by glycine cleavage system P protein (glycine dehydrogenase) subunit 1: gcvPA (I7V34_09660); dihydrolipoyl dehydrogenase: lpdA (I7V34_03065), lpdA (I7V34_09455), lpdA (I7V34_19025); glycine cleavage system T protein (aminomethyltransferase): gcvT (I7V34_09665); glycine cleavage system H protein: gcvH (I7V34_12790).
- 2,5-Diamino-6-(5-phospho-D-ribosylamino)pyrimidin-4(3H)-one <=> 5-Amino-6-(5'-phosphoribosylamino)uracil. 2,5-Diamino-6-(5-phospho-D-ribosylamino)pyrimidin-4(3H)-one + H2O <=> 5-Amino-6-(5'-phosphoribosylamino)uracil + Ammonia (R03459, EC 3.5.4.26). Catalysed by diaminohydroxyphosphoribosylaminopyrimidine deaminase / 5-amino-6-(5-phosphoribosylamino)uracil reductase: ribD (I7V34_08095).
- 5-Amino-6-(5'-phosphoribosylamino)uracil <=> 5-Amino-6-(5'-phospho-D-ribitylamino)uracil. 5-Amino-6-(5'-phospho-D-ribitylamino)uracil + NADP+ <=> 5-Amino-6-(5'-phosphoribosylamino)uracil + NADPH + H+ (R03458, EC 1.1.1.193). Catalysed by diaminohydroxyphosphoribosylaminopyrimidine deaminase / 5-amino-6-(5-phosphoribosylamino)uracil reductase: ribD.
- 6,7-Dimethyl-8-(D-ribityl)lumazine <=> Riboflavin. 2 6,7-Dimethyl-8-(D-ribityl)lumazine <=> Riboflavin + 5-Amino-6-(1-D-ribitylamino)uracil (R00066, EC 2.5.1.9). Catalysed by riboflavin synthase: ribE (I7V34_08090).
- D-Fructose 6-phosphate <=> D-Mannose 6-phosphate. D-Mannose 6-phosphate <=> D-Fructose 6-phosphate (R00772, EC 5.3.1.8). Catalysed by mannose-6-phosphate isomerase: manA (I7V34_14605).
- 2-Phospho-4-(cytidine 5'-diphospho)-2-C-methyl-D-erythritol <=> 2-C-Methyl-D-erythritol 2,4-cyclodiphosphate. 2-Phospho-4-(cytidine 5'-diphospho)-2-C-methyl-D-erythritol <=> 2-C-Methyl-D-erythritol 2,4-cyclodiphosphate + CMP (R05637, EC 4.6.1.12). Catalysed by 2-C-methyl-D-erythritol 2,4-cyclodiphosphate synthase: I7V34_17235.
- 2-C-Methyl-D-erythritol 2,4-cyclodiphosphate <=> 1-Hydroxy-2-methyl-2-butenyl 4-diphosphate. 2-C-Methyl-D-erythritol 2,4-cyclodiphosphate + 2 Reduced ferredoxin <=> 1-Hydroxy-2-methyl-2-butenyl 4-diphosphate + H2O + 2 Oxidized ferredoxin (R08689, EC 1.17.7.1). Catalysed by (E)-4-hydroxy-3-methylbut-2-enyl-diphosphate synthase: ispG (I7V34_09915).
- 2-C-Methyl-D-erythritol 2,4-cyclodiphosphate <=> 1-Hydroxy-2-methyl-2-butenyl 4-diphosphate. 1-Hydroxy-2-methyl-2-butenyl 4-diphosphate + H2O + Oxidized flavodoxin <=> 2-C-Methyl-D-erythritol 2,4-cyclodiphosphate + Reduced flavodoxin (R10859, EC 1.17.7.3). Catalysed by (E)-4-hydroxy-3-methylbut-2-enyl-diphosphate synthase: ispG.
- Anthraniloyl-CoA <=> 2-Methylquinolin-4-ol. Anthraniloyl-CoA + 2 Malonyl-CoA <=> 2-Methylquinolin-4-ol + 3 CO2 + 3 CoA (R12049, EC 2.3.1.-). Catalysed by acyl carrier protein: acpP (I7V34_03720).
- Indoleglycerol phosphate <=> Indole. Indoleglycerol phosphate <=> Indole + D-Glyceraldehyde 3-phosphate (R02340, EC 4.2.1.20). Catalysed by tryptophan synthase alpha chain: trpA.
- 4-Phospho-L-aspartate <=> L-Aspartate 4-semialdehyde. L-Aspartate 4-semialdehyde + Orthophosphate + NADP+ <=> 4-Phospho-L-aspartate + NADPH + H+ (R02291, EC 1.2.1.11). Catalysed by aspartate-semialdehyde dehydrogenase: asd (I7V34_04140).
- L-Aspartate 4-semialdehyde <=> (2S,4S)-4-Hydroxy-2,3,4,5-tetrahydrodipicolinate. L-Aspartate 4-semialdehyde + Pyruvate <=> (2S,4S)-4-Hydroxy-2,3,4,5-tetrahydrodipicolinate + H2O (R10147, EC 4.3.3.7). Catalysed by 4-hydroxy-tetrahydrodipicolinate synthase: dapA (I7V34_04150).
- meso-2,6-Diaminoheptanedioate <=> L-Lysine. meso-2,6-Diaminoheptanedioate <=> L-Lysine + CO2 (R00451, EC 4.1.1.20). Catalysed by diaminopimelate decarboxylase: lysA (I7V34_09155), lysA (I7V34_20165).
- O-Phospho-L-homoserine <=> L-Threonine. O-Phospho-L-homoserine + H2O <=> L-Threonine + Orthophosphate (R01466, EC 4.2.3.1). Catalysed by threonine synthase: I7V34_19110.
- L-Arogenate <=> L-Phenylalanine. L-Arogenate <=> L-Phenylalanine + H2O + CO2 (R00691, EC 4.2.1.51). Catalysed by prephenate dehydratase: pheA.
